Bile acid metabolism in Salmonella enterica subsp enterica serovar Typhimurium str STm3
Subsystem of AGORA2 Salmonella enterica subsp enterica serovar Typhimurium str STm3, a genome-scale metabolic model of Salmonella enterica subsp enterica serovar Typhimurium str STm3, version 2.01. It holds 3 reactions and 2 genes.

1. Glycodeoxycholate hydrolysis by bile salt hydrolase (EC 3.5.1.24), periplasmatic (GDCABSHepp)
   Glycodeoxycholic Acid + Water => deoxycholic acid + Glycine + proton  (periplasm)

2. rxn03289 (HC01459OR)
   3alpha,7alpha,12alpha,24-Tetrahydroxy-5beta-cholestanoyl-CoA + Nicotinamide adenine dinucleotide <=> 3alpha,7alpha,12alpha-trihydroxy-24-oxo-5beta-cholestan-26-oyl-CoA(4-) + proton + Nicotinamide adenine dinucleotide - reduced  (cytosol)
   Genes: B573_RS31445 or B573_RS39180

3. Taurodeoxycholate hydrolysis by bile salt hydrolase (EC 3.5.1.24), periplasmatic (TDCABSHepp)
   Water + Taurodeoxycholic acid => deoxycholic acid + Taurine  (periplasm)

Genes: B573_RS31445, B573_RS39180